One subsystem of YH_bin_36_pep (JianfengLiu1/Biohydrogen_GEMs_iMeta), a genome-scale metabolic model of an organism or community that the file does not name: 2 reactions.
The model file names no subsystems; reactions are grouped by the subsystem or pathway that their identifiers have in BiGG, VMH, KEGG or MetaCyc, so a group may be only a fragment of its pathway.

1. DH23t
   2,3-Dihydroxybenzoate [cytosol] + H+ [cytosol] -> 2,3-dihydroxybenzoate [extracellular space]

Boundary reactions, extracellular space, both ways: Thiamin.

Subsystem: Transport of unknown mechanism